One subsystem of Path2Models BMID000000141521, a genome-scale metabolic model of Bacillus subtilis subsp. spizizenii (strain TU-B-10): 17 reactions and 15 genes.
The model assigns no subsystems; reactions are grouped by the KEGG pathway of their KEGG reaction, so a group may be only a fragment of its pathway. Arrows are two-way because the pipeline did not curate directions.

- glycerone phosphate <-> D-glyceraldehyde 3-phosphate in the intracellular. D-glyceraldehyde-3-phosphate aldose-ketose-isomerase (EC 5.3.1.1), encoded by tpiA.
- H2O + 1D-myo-inositol 3-phosphate(2-) <-> myo-inositol + phosphate in the intracellular. 1D-myo-Inositol 3-phosphate phosphohydrolase (EC 3.1.3.25), encoded by GYO_RS23330 or suhB.
- H(+) + NADH(2-) + 2,4,6/3,5-pentahydroxycyclohexanone <-> myo-inositol + NAD(+) in the intracellular. myo-Inositol:NAD+ 2-oxidoreductase (EC 1.1.1.18), encoded by GYO_RS25470 or iolG or iolG.
- H2O + 1D-myo-inositol 4-phosphate(2-) <-> myo-inositol + phosphate in the intracellular. 1D-myo-Inositol 4-phosphate phosphohydrolase (EC 3.1.3.25), encoded by GYO_RS23330 or suhB.
- H2O + 1D-myo-inositol 1-phosphate(2-) <-> myo-inositol + phosphate in the intracellular. 1D-myo-Inositol 1-phosphate phosphohydrolase (EC 3.1.3.25), encoded by GYO_RS23330 or suhB.
- CoA + 3-oxopropanoate + NAD(+) <-> NADH(2-) + CO(2) + acetyl-CoA(4-) in the intracellular. 3-Oxopropanoate:NAD+ oxidoreductase (decarboxylating, CoA-acetylating) (EC 1.2.1.-, 1.2.1.18, 1.2.1.27), encoded by iolA.
- CO(2) + acetyl-CoA(4-) + NADPH <-> CoA + 3-oxopropanoate + NADP(+) in the intracellular. 3-Oxopropanoate:NADP+ oxidoreductase (decarboxylating, CoA-acetylating) (EC 1.2.1.-, 1.2.1.18), encoded by iolA.
- 3-oxopropanoate + glycerone phosphate <-> 6-phosphonato-5-dehydro-2-deoxy-D-gluconate(3-) in the intracellular. 2-Deoxy-5-keto-D-gluconic acid 6-phosphate Dihydroxyacetone phosphate-lyase (EC 4.1.2.13, 4.1.2.29), encoded by iolJ.
- H(+) + 6-phosphonato-5-dehydro-2-deoxy-D-gluconate(3-) + ADP <-> 5-dehydro-2-deoxy-D-gluconate + ATP in the intracellular. ATP:5-dehydro-2-deoxy-D-gluconate 6-phosphotransferase (EC 2.7.1.92), encoded by iolC.
- 5-dehydro-2-deoxy-D-gluconate <-> 5-deoxy-D-glucuronate in the intracellular. 5-Deoxy-glucuranate isomerase (EC 5.3.1.-, 5.3.1.n1), encoded by iolB.
- H(+) + 3D-3,5/4-trihydroxycyclohexane-1,2-dione + H2O <-> H(+) + 5-deoxy-D-glucuronate in the intracellular. 3D-(3,5/4)-Trihydroxycyclohexane-1,2-dione acylhydrolase (decyclizing) (EC 3.7.1.-, 3.7.1.n2), encoded by iolD.
- scyllo-inositol + NADP(+) <-> H(+) + NADPH + 2,4,6/3,5-pentahydroxycyclohexanone in the intracellular. scyllo-inositol:NADP+ oxidoreductase (EC 1.1.1.-), encoded by iolW or iolX.
- H(+) + 3D-3,5/4-trihydroxycyclohexane-1,2-dione + H2O <-> 2,4,6/3,5-pentahydroxycyclohexanone in the intracellular. 2,4,6/3,5-Pentahydroxycyclohexanone hydro-lyase (EC 4.2.1.44), encoded by iolE.
- 2,4,6/3,5-pentahydroxycyclohexanone <-> 2D-2,3,5/4,6-pentahydroxycyclohexanone in the intracellular. R09952 (EC 5.3.99.-, 5.3.99.n1), encoded by iolI.
- H(+) + NADH(2-) + 2D-2,3,5/4,6-pentahydroxycyclohexanone <-> 1D-chiro-inositol + NAD(+) in the intracellular. D-chiro-inositol:NAD+ oxidoreductase (EC 1.1.1.18, 1.1.1.n6), encoded by GYO_RS25470 or iolG or iolG.
- scyllo-inositol + NAD(+) <-> H(+) + NADH(2-) + 2,4,6/3,5-pentahydroxycyclohexanone in the intracellular. scyllo-inositol:NAD+ oxidoreductase (EC 1.1.1.-), encoded by iolX or iolW.
- H2O + 1D-myo-inositol hexakisphosphate <-> 1D-myo-inositol 1,2,4,5,6-pentakisphosphate(10-) + phosphate in the intracellular. myo-Inositol-hexakisphosphate 3-phosphohydrolase (EC 3.1.3.62, 3.1.3.8), encoded by GYO_RS32970.

Genes: tpiA, iolA, GYO_RS23330, suhB, GYO_RS25470, iolG, GYO_RS32970, iolE, iolD, iolB, iolC, iolJ, iolI, iolX, iolW

Subsystem: Inositol phosphate metabolism